Gut microbiome atlas model msp_0381: Lipopolysaccharide biosynthesis
Organism: Alistipes senegalensis (metagenomic species pangenome msp_0381)
14 reactions.
The model file names no subsystems; reactions are grouped by the subsystem or pathway that their identifiers have in BiGG, VMH, KEGG or MetaCyc, so a group may be only a fragment of its pathway.

reaction | equation | compartment | EC | gene rule | PMID
rxn02331: 2-Dehydro-3-deoxy-D-octonate-8-phosphate | H2O + Phosphoenolpyruvate + D-Arabinose5-phosphate -> Phosphate + H+ + 3-Deoxy-D-manno-octulosonate8-phosphate | cytosol | 2.5.1.55, 4.1.2.16 | - | -
rxn02404: 3-Deoxy-D-manno-octulosonate-8-phosphate 8-phosphohydrolase | H2O + 3-Deoxy-D-manno-octulosonate8-phosphate -> Phosphate + H+ + KDO | cytosol | 3.1.3.45 | - | -
rxn02405: CTP:3-deoxy-D-manno-octulosonate cytidylyltransferase | CTP + KDO -> PPi + CMP-KDO | cytosol | 2.7.7.38 | - | -
rxn03182: 3-deoxy-D-manno-octulosonic acid transferase | CMP-KDO + Lipid IV(A) <-> CMP + KDO-lipid IV(A) | cytosol | 2.-.-.- | - | -
rxn03439: 3-deoxy-D-manno-octulosonic acid transferase | CMP-KDO + KDO-lipid IV(A) <-> CMP + kdo2-lipid iva | cytosol | 2.-.-.- | - | -
rxn06865: Endotoxin Synthesis (lauroyl transferase) | kdo2-lipid iva + Dodecanoyl-ACP -> Lauroyl-KDO2-lipid IV(A) + ACP | cytosol | 2.3.1.- | - | -
rxn03917: sedoheptulose 7-phosphate isomerase | Sedoheptulose7-phosphate <-> D-Glycero-D-manno-heptose7-phosphate | cytosol | 5.-.-.- | - | -
rxn03919: D-glycero-D-manno-heptose 1,7-bisphosphate phosphatase | H2O + D-Glycero-D-manno-heptose1-7-bisphosphate -> Phosphate + H+ + D-Glycero-D-manno-heptose1-phosphate | cytosol | 3.1.-.- | - | -
rxn06729: (R)-3-Hydroxytetradecanoly-[acyl-carrier-protein]:UDP-N-acetyl- | UDP-N-acetylglucosamine + HMA -> UDP-3-O-(beta-hydroxymyristoyl)-N-acetylglucosamine + ACP | cytosol | 2.3.1.129 | - | -
rxn03146: UDP-3-O-acetylglucosamine deacetylase | H2O + UDP-3-O-(beta-hydroxymyristoyl)-N-acetylglucosamine -> Acetate + UDP-3-O-(beta-hydroxymyristoyl)-D-glucosamine | cytosol | 3.5.1.- | - | -
rxn06723: UDP-3-O-(3-hydroxymyristoyl)glucosamine acyltransferase | UDP-3-O-(beta-hydroxymyristoyl)-D-glucosamine + HMA -> H+ + UDP-2,3-bis(3-hydroxytetradecanoyl)glucosamine + ACP | cytosol | 2.3.1.- | - | -
rxn03130: UDP-2,3-bis(3-hydroxytetradecanoyl)glucosamine diphosphatase | H2O + UDP-2,3-bis(3-hydroxytetradecanoyl)glucosamine -> UMP + Lipid X | cytosol | 3.6.1.- | - | -
rxn03159: UDP-2,3-bis(3-hydroxytetradecanoyl)-beta-D-glucosamine:2,3-bis-(3- | UDP-2,3-bis(3-hydroxytetradecanoyl)glucosamine + Lipid X <-> UDP + Lipid A disaccharide | cytosol | 2.4.1.182 | - | -
rxn03181: ATP:2,3,2',3'-tetrakis(3-hydroxytetradecanoyl)-D-glucosaminyl-beta- | ATP + Lipid A disaccharide -> ADP + Lipid IV(A) | cytosol | 2.7.1.130 | - | -